A KEGG organism pathway
Organism: Streptomyces malaysiensis subsp. malaysiensis DSM 4137 (Prokaryotes > Bacteria > Actinomycetota > Streptomyces)
Projected from a reference pathway through KEGG orthologs, so not all of it need apply to this organism.

## Genes
SMALA_4466: preprotein translocase, SecY subunit [K03076]
SMALA_1886: preprotein translocase, SecG subunit [K03075]
SMALA_6502: preprotein translocase subunit SecD [K03072]
SMALA_6503: preprotein translocase subunit SecF [K03074]
SMALA_2431: bifunctional preprotein translocase subunit SecD/SecF [K12257]
SMALA_6501: secreted protein [K03210]
SMALA_2950: 60 kDa inner membrane insertion protein [K03217]
SMALA_3895: putative inner membrane protein translocase component YidC [K03217]
SMALA_3096: preprotein translocase subunit SecA [K03070; EC 7.4.2.8]
SMALA_5557: signal recognition particle protein [K03106; EC 3.6.5.4]
SMALA_5550: signal recognition particle-docking protein FtsY [K03110]
SMALA_2062: ion transporting ATPase [K01551; EC 7.3.2.7, 7.3.-.-]
SMALA_1421: twin arginine translocase protein A [K03116]
SMALA_5103: sec-independent translocase [K03117]
SMALA_1420: integral membrane protein [K03118]
SMALA_5566: signal peptidase I [K03100; EC 3.4.21.89]
SMALA_5567: signal peptidase I [K03100; EC 3.4.21.89]
SMALA_5568: signal peptidase I [K03100; EC 3.4.21.89]
SMALA_5569: signal peptidase I [K03100; EC 3.4.21.89]
SMALA_2006: lipoprotein signal peptidase [K03101; EC 3.4.23.36]

Name of this pathway: Protein export - Streptomyces malaysiensis subsp. malaysiensis DSM 4137
KEGG pathway smal03060
Class: Genetic Information Processing > Folding, sorting and degradation
